modelPP_SOD (edkerk/pcSecYeastSpecies): Reactions with no subsystem (part 113 of 128)
Organism: Komagataella phaffii GS115
18082 reactions and 849 genes.

16682. r_PAS_chr2-1_0788_subunit_degradation
   595 H2O + 595 ATP + PAS_chr2-1_0788_subunit → 595 H+ + 595 Phosphate + 13 L-Glutamine + 21 L-Glutamate + 595 ADP + 10 L-Methionine + 52 L-Serine + 15 L-Alanine + 25 L-Aspartate + 20 Glycine + 26 L-Asparagine + 25 L-Arginine + 7 L-Tryptophan + 18 L-Phenylalanine + 29 L-Lysine + 19 L-Tyrosine + 25 L-Threonine + 4 L-Cysteine + 49 L-Leucine + 14 L-Histidine + 30 L-Valine + 20 L-Proline + 37 L-Isoleucine  (cytoplasm)

16683. PAS_chr2-1_0892 folding into c (PAS_chr2-1_0892_folding_c)
   PAS_chr2-1_0892_peptide → PAS_chr2-1_0892_folding  (cytoplasm)

16684. PAS_chr2-1_0892 Misfolding (PAS_chr2-1_0892_misfold_c)
   PAS_chr2-1_0892_folding → PAS_chr2-1_0892_misfolding  (cytoplasm)

16685. PAS_chr2-1_0892 Misfolding (PAS_chr2-1_0892_degradation_misfolding_c)
   PAS_chr2-1_0892_misfolding → PAS_chr2-1_0892_subunit  (cytoplasm)

16686. r_PAS_chr2-1_0892_subunit_degradation
   497 H2O + 497 ATP + PAS_chr2-1_0892_subunit → 497 H+ + 497 Phosphate + 24 L-Glutamine + 22 L-Glutamate + 497 ADP + 24 L-Methionine + 38 L-Serine + 44 L-Alanine + 15 L-Aspartate + 33 Glycine + 38 L-Asparagine + 15 L-Arginine + 14 L-Phenylalanine + 7 L-Lysine + 7 L-Tyrosine + 24 L-Threonine + 24 L-Leucine + 3 L-Histidine + 13 L-Valine + 28 L-Proline + 11 L-Isoleucine  (cytoplasm)

16687. PAS_chr2-2_0066 folding into c (PAS_chr2-2_0066_folding_c)
   PAS_chr2-2_0066_peptide → PAS_chr2-2_0066_folding  (cytoplasm)

16688. PAS_chr2-2_0066 Misfolding (PAS_chr2-2_0066_misfold_c)
   PAS_chr2-2_0066_folding → PAS_chr2-2_0066_misfolding  (cytoplasm)

16689. PAS_chr2-2_0066 Misfolding (PAS_chr2-2_0066_degradation_misfolding_c)
   PAS_chr2-2_0066_misfolding → PAS_chr2-2_0066_subunit  (cytoplasm)

16690. r_PAS_chr2-2_0066_subunit_degradation
   522 H2O + 522 ATP + PAS_chr2-2_0066_subunit → 522 H+ + 522 Phosphate + 23 L-Glutamine + 28 L-Glutamate + 522 ADP + 8 L-Methionine + 23 L-Serine + 25 L-Alanine + 28 L-Aspartate + 50 Glycine + 12 L-Asparagine + 18 L-Arginine + 12 L-Phenylalanine + 33 L-Lysine + 12 L-Tyrosine + 15 L-Threonine + 10 L-Cysteine + 25 L-Leucine + 6 L-Histidine + 29 L-Valine + 22 L-Proline + 24 L-Isoleucine  (cytoplasm)

16691. PAS_chr2-2_0087_Post_translation_PSTA_sec_RAC_complex
   PAS_chr2-2_0087_peptide → PAS_chr2-2_0087_translocate_1  (cytoplasm)

16692. PAS_chr2-2_0087_Post_translation_PSTA_sec_Ssa1_Ydj1_Snl1_complex
   H2O + ATP + PAS_chr2-2_0087_translocate_1 → H+ + Phosphate + ADP + PAS_chr2-2_0087_translocate_2  (cytoplasm)

16693. PAS_chr2-2_0087_Post_translation_PSTA_sec_SEC61SEC63C_complex
   PAS_chr2-2_0087_translocate_2 → PAS_chr2-2_0087_translocate_3  (cytoplasm)

16694. PAS_chr2-2_0114_Post_translation_PSTA_sec_RAC_complex
   PAS_chr2-2_0114_peptide → PAS_chr2-2_0114_translocate_1  (cytoplasm)

16695. PAS_chr2-2_0114_Post_translation_PSTA_sec_Ssa1_Ydj1_Snl1_complex
   H2O + ATP + PAS_chr2-2_0114_translocate_1 → H+ + Phosphate + ADP + PAS_chr2-2_0114_translocate_2  (cytoplasm)

16696. PAS_chr2-2_0114_Post_translation_PSTA_sec_SEC61SEC63C_complex
   PAS_chr2-2_0114_translocate_2 → PAS_chr2-2_0114_translocate_3  (cytoplasm)

16697. PAS_chr2-2_0180_Post_translation_PSTA_sec_RAC_complex
   PAS_chr2-2_0180_peptide → PAS_chr2-2_0180_translocate_1  (cytoplasm)

16698. PAS_chr2-2_0180_Post_translation_PSTA_sec_Ssa1_Ydj1_Snl1_complex
   H2O + ATP + PAS_chr2-2_0180_translocate_1 → H+ + Phosphate + ADP + PAS_chr2-2_0180_translocate_2  (cytoplasm)

16699. PAS_chr2-2_0180_Post_translation_PSTA_sec_SEC61SEC63C_complex
   PAS_chr2-2_0180_translocate_2 → PAS_chr2-2_0180_translocate_3  (cytoplasm)

16700. PAS_chr2-2_0180_ERNG_NG_OSTC_complex ER N-glycosylation (PAS_chr2-2_0180_ERNG_NG_sec_OSTC_complex)
   (Glc)3(GlcNAc)2(Man)9(PP-Dol)1 + PAS_chr2-2_0180 → Dolichyl phosphate + PAS_chr2-2_0180_G3M9  (endoplasmic reticulum)

16701. PAS_chr2-2_0180_ERNG_FLI_NG_Cwh41p_complex ER Glycan trimming I (PAS_chr2-2_0180_ERNG_FLI_NG_sec_Cwh41p_complex)
   H2O + PAS_chr2-2_0180_G3M9 → D-Glucose + PAS_chr2-2_0180_G2M9  (endoplasmic reticulum)

16702. PAS_chr2-2_0180_ERNG_FLII_NG_Rot2p_complex ER Glycan trimming II (PAS_chr2-2_0180_ERNG_FLII_NG_sec_Rot2p_complex)
   H2O + PAS_chr2-2_0180_G2M9 → D-Glucose + PAS_chr2-2_0180_G1M9  (endoplasmic reticulum)

16703. PAS_chr2-2_0180_ERNG_FLIII_NG_Rot2p_complex ER Glycan trimming III (PAS_chr2-2_0180_ERNG_FLIII_NG_sec_Rot2p_complex)
   H2O + PAS_chr2-2_0180_G1M9 → D-Glucose + PAS_chr2-2_0180_M9  (endoplasmic reticulum)

16704. PAS_chr2-2_0180_ERNG_FLIV_NG_Mns1p_complex ER demanosylation I (PAS_chr2-2_0180_ERNG_FLIV_NG_sec_Mns1p_complex)
   H2O + PAS_chr2-2_0180_M9 → D-Mannose + PAS_chr2-2_0180_M8  (endoplasmic reticulum)

16705. PAS_chr2-2_0180_M8_s_COPII_normal_ERGL1A_sec_Sec12p_Sar1p_Sec23p_Sec24p_Erv29p_Bet1p_Bos1p_complex Pre budding complex forming for soluble proteins (PAS_chr2-2_0180_COPII_normal_ERGL1A_sec_Sec12p_Sar1p_Sec23p_Sec24p_Erv29p_Bet1p_Bos1p_complex)
   H2O + GTP + PAS_chr2-2_0180_M8 → Phosphate + H+ + GDP + PAS_chr2-2_0180_M8_COP_coated  (endoplasmic reticulum)

16706. PAS_chr2-2_0180_M8_s_COPII_normal_ERGL1A_sec_Sec12p_Sar1p_Shl23p_Lst1p_Erv29p_Bet1p_Bos1p_complex Pre budding complex forming for soluble proteins (PAS_chr2-2_0180_COPII_normal_ERGL1A_sec_Sec12p_Sar1p_Shl23p_Lst1p_Erv29p_Bet1p_Bos1p_complex)
   H2O + GTP + PAS_chr2-2_0180_M8 → Phosphate + H+ + GDP + PAS_chr2-2_0180_M8_COP_coated  (endoplasmic reticulum)

16707. PAS chr2-2 0180 M9 ERAD misfold sec Kar2p complex (PAS_chr2-2_0180_misfold_ERAD_sec_Kar2p_complex)
   4 ATP + 4 H2O + PAS_chr2-2_0180_M9 → 4 ADP + 4 Phosphate + 4 H+ + PAS_chr2-2_0180_M9_misf  (endoplasmic reticulum)

16708. PAS chr2-2 0180 M9 ERAD2B (PAS_chr2-2_0180_ERAD2B)
   PAS_chr2-2_0180_M9_misf → PAS_chr2-2_0180_M9_misf_G1  (endoplasmic reticulum)

16709. PAS_chr2-2_0180_M9_ER demanosylation_s_ERAD3A_sec_Mns1p_complex (PAS_chr2-2_0180_ERAD3A_sec_Mns1p_complex)
   H2O + PAS_chr2-2_0180_M9_misf_G1 → D-Mannose + PAS_chr2-2_0180_M9_misf_G2  (endoplasmic reticulum)

16710. PAS_chr2-2_0180_M9_ERNG_FL_NG_Htm1p_Pdi1P complex ER demanosylation (PAS_chr2-2_0180_ERAD4A_sec_Mnl1p_Pdi1p_complex)
   H2O + PAS_chr2-2_0180_M9_misf_G2 → D-Mannose + PAS_chr2-2_0180_M9_misf_G3  (endoplasmic reticulum)

16711. PAS chr2-2 0180 M9 GPImisfoldII (PAS_chr2-2_0180_ERAD5B)
   PAS_chr2-2_0180_M9_misf_G3 → PAS_chr2-2_0180_M9_misf_G4  (endoplasmic reticulum)

16712. PAS_chr2-2_0180_M9_Survaliancecplx formation of misfoled protein_Yos9p_Hrd3p_Hrd1p_Usa1p_Der1p (PAS_chr2-2_0180_ERADL_sec_Ubc6p_Ubc7p_Yos9p_Hrd1p_Hrd3p_Der1p_Usa1p_complex)
   PAS_chr2-2_0180_M9_misf_G4 → PAS_chr2-2_0180_M9_misf_G5  (endoplasmic reticulum)

16713. PAS chr2-2 0180 M9 cycle accumulation (PAS_chr2-2_0180_cycle_accumulation)
   PAS_chr2-2_0180_M9_misf → PAS_chr2-2_0180_M9_misf2  (endoplasmic reticulum)

16714. PAS chr2-2 0180 M9 cycle accumulation sec acc kar2p complex (PAS_chr2-2_0180_cycle_accumulation_sec_acc_Kar2p_complex)
   40 ATP + 40 H2O + PAS_chr2-2_0180_M9_misf2 → 40 ADP + 40 Phosphate + 40 H+ + PAS_chr2-2_0180_M9_misfolding_acc  (endoplasmic reticulum)

16715. PAS_chr2-2_0185_Post_translation_PSTA_sec_RAC_complex
   PAS_chr2-2_0185_peptide → PAS_chr2-2_0185_translocate_1  (cytoplasm)

16716. PAS_chr2-2_0185_Post_translation_PSTA_sec_Ssa1_Ydj1_Snl1_complex
   H2O + ATP + PAS_chr2-2_0185_translocate_1 → H+ + Phosphate + ADP + PAS_chr2-2_0185_translocate_2  (cytoplasm)

16717. PAS_chr2-2_0185_Post_translation_PSTA_sec_SEC61SEC63C_complex
   PAS_chr2-2_0185_translocate_2 → PAS_chr2-2_0185_translocate_3  (cytoplasm)

16718. PAS_chr2-2_0210_Post_translation_PSTA_sec_RAC_complex
   PAS_chr2-2_0210_peptide → PAS_chr2-2_0210_translocate_1  (cytoplasm)

16719. PAS_chr2-2_0210_Post_translation_PSTA_sec_Ssa1_Ydj1_Snl1_complex
   H2O + ATP + PAS_chr2-2_0210_translocate_1 → H+ + Phosphate + ADP + PAS_chr2-2_0210_translocate_2  (cytoplasm)

16720. PAS_chr2-2_0210_Post_translation_PSTA_sec_SEC61SEC63C_complex
   PAS_chr2-2_0210_translocate_2 → PAS_chr2-2_0210_translocate_3  (cytoplasm)

16721. PAS_chr2-2_0224_Post_translation_PSTA_sec_RAC_complex
   PAS_chr2-2_0224_peptide → PAS_chr2-2_0224_translocate_1  (cytoplasm)

16722. PAS_chr2-2_0224_Post_translation_PSTA_sec_Ssa1_Ydj1_Snl1_complex
   H2O + ATP + PAS_chr2-2_0224_translocate_1 → H+ + Phosphate + ADP + PAS_chr2-2_0224_translocate_2  (cytoplasm)

16723. PAS_chr2-2_0224_Post_translation_PSTA_sec_SEC61SEC63C_complex
   PAS_chr2-2_0224_translocate_2 → PAS_chr2-2_0224_translocate_3  (cytoplasm)

16724. PAS_chr2-2_0224_OG_EROG_Pmt2p_Pmt5p_Pmt1p_Pmt6p_Pmt4p_complex ER O-glycosylation (PAS_chr2-2_0224_OG_EROG_sec_Pmt2p_Pmt5p_Pmt1p_Pmt6p_Pmt4p_complex)
   Dolichyl phosphate D-mannose + PAS_chr2-2_0224 → Dolichyl phosphate + PAS_chr2-2_0224_OG_M1  (endoplasmic reticulum)

16725. PAS chr2-2 0224 OG M1 ERAD misfold sec Kar2p complex (PAS_chr2-2_0224_misfold_ERAD_sec_Kar2p_complex)
   4 ATP + 4 H2O + PAS_chr2-2_0224_OG_M1 → 4 ADP + 4 Phosphate + 4 H+ + PAS_chr2-2_0224_OG_M1_misf  (endoplasmic reticulum)

16726. PAS chr2-2 0224 OG M1 ERAD2B (PAS_chr2-2_0224_ERAD2B)
   PAS_chr2-2_0224_OG_M1_misf → PAS_chr2-2_0224_OG_M1_misf_G1  (endoplasmic reticulum)

16727. PAS_chr2-2_0224_OG_M1_ER no real function3 (PAS_chr2-2_0224_ERAD3B)
   PAS_chr2-2_0224_OG_M1_misf_G1 → PAS_chr2-2_0224_OG_M1_misf_G2  (endoplasmic reticulum)

16728. PAS_chr2-2_0224_OG_M1_ER no real function4 (PAS_chr2-2_0224_ERAD4B)
   PAS_chr2-2_0224_OG_M1_misf_G2 → PAS_chr2-2_0224_OG_M1_misf_G3  (endoplasmic reticulum)

16729. PAS chr2-2 0224 OG M1 GPImisfoldII (PAS_chr2-2_0224_ERAD5B)
   PAS_chr2-2_0224_OG_M1_misf_G3 → PAS_chr2-2_0224_OG_M1_misf_G4  (endoplasmic reticulum)

16730. PAS_chr2-2_0224_OG_M1_Survaliancecplx formation of misfoled protein_Yos9p_Hrd3p_Hrd1p_Usa1p_Der1p (PAS_chr2-2_0224_ERADL_sec_Ubc6p_Ubc7p_Yos9p_Hrd1p_Hrd3p_Der1p_Usa1p_complex)
   PAS_chr2-2_0224_OG_M1_misf_G4 → PAS_chr2-2_0224_OG_M1_misf_G5  (endoplasmic reticulum)

16731. PAS chr2-2 0224 OG M1 cycle accumulation (PAS_chr2-2_0224_cycle_accumulation)
   PAS_chr2-2_0224_OG_M1_misf → PAS_chr2-2_0224_OG_M1_misf2  (endoplasmic reticulum)

16732. PAS chr2-2 0224 OG M1 cycle accumulation sec acc kar2p complex (PAS_chr2-2_0224_cycle_accumulation_sec_acc_Kar2p_complex)
   40 ATP + 40 H2O + PAS_chr2-2_0224_OG_M1_misf2 → 40 ADP + 40 Phosphate + 40 H+ + PAS_chr2-2_0224_OG_M1_misfolding_acc  (endoplasmic reticulum)

16733. PAS_chr2-2_0224_OG_M1_s_COPII_normal_ERGL1A_sec_Sec12p_Sar1p_Sec23p_Sec24p_Erv29p_Bet1p_Bos1p_complex Pre budding complex forming for soluble proteins (PAS_chr2-2_0224_COPII_normal_ERGL1A_sec_Sec12p_Sar1p_Sec23p_Sec24p_Erv29p_Bet1p_Bos1p_complex)
   H2O + GTP + PAS_chr2-2_0224_OG_M1 → Phosphate + H+ + GDP + PAS_chr2-2_0224_OG_M1_COP_coated  (endoplasmic reticulum)

16734. PAS_chr2-2_0224_OG_M1_s_COPII_normal_ERGL1A_sec_Sec12p_Sar1p_Shl23p_Lst1p_Erv29p_Bet1p_Bos1p_complex Pre budding complex forming for soluble proteins (PAS_chr2-2_0224_COPII_normal_ERGL1A_sec_Sec12p_Sar1p_Shl23p_Lst1p_Erv29p_Bet1p_Bos1p_complex)
   H2O + GTP + PAS_chr2-2_0224_OG_M1 → Phosphate + H+ + GDP + PAS_chr2-2_0224_OG_M1_COP_coated  (endoplasmic reticulum)

16735. PAS_chr2-2_0350_Post_translation_PSTB_sec_Sgt2_Get4_Get5_complex
   PAS_chr2-2_0350_peptide → PAS_chr2-2_0350_translocate_1  (cytoplasm)

16736. PAS_chr2-2_0350_Post_translation_PSTB_sec_Get3_complex
   H2O + ATP + PAS_chr2-2_0350_translocate_1 → H+ + Phosphate + ADP + PAS_chr2-2_0350_translocate_2  (cytoplasm)

16737. PAS_chr2-2_0415 folding into c (PAS_chr2-2_0415_folding_c)
   PAS_chr2-2_0415_peptide → PAS_chr2-2_0415_folding  (cytoplasm)

16738. PAS_chr2-2_0415 Misfolding (PAS_chr2-2_0415_misfold_c)
   PAS_chr2-2_0415_folding → PAS_chr2-2_0415_misfolding  (cytoplasm)

16739. PAS_chr2-2_0415 Misfolding (PAS_chr2-2_0415_degradation_misfolding_c)
   PAS_chr2-2_0415_misfolding → PAS_chr2-2_0415_subunit  (cytoplasm)

16740. r_PAS_chr2-2_0415_subunit_degradation
   1181 H2O + 1181 ATP + PAS_chr2-2_0415_subunit → 1181 H+ + 1181 Phosphate + 28 L-Glutamine + 66 L-Glutamate + 1181 ADP + 10 L-Methionine + 100 L-Serine + 42 L-Alanine + 77 L-Aspartate + 29 Glycine + 55 L-Asparagine + 30 L-Arginine + 5 L-Tryptophan + 41 L-Phenylalanine + 63 L-Lysine + 29 L-Tyrosine + 36 L-Threonine + 11 L-Cysteine + 116 L-Leucine + 21 L-Histidine + 53 L-Valine + 29 L-Proline + 69 L-Isoleucine  (cytoplasm)

16741. PAS_chr2-2_0427 signal peptide recognition (PAS_chr2-2_0427_co_translation_TC_sec_SRPC_complex)
   PAS_chr2-2_0427_peptide → PAS_chr2-2_0427_translocate_1  (cytoplasm)

16742. PAS_chr2-2_0427 signal peptide recognition (PAS_chr2-2_0427_co_translation_TC_sec_SRC_complex)
   PAS_chr2-2_0427_translocate_1 → PAS_chr2-2_0427_translocate_2  (cytoplasm)

16743. Biding of PAS_chr2-2_0427-SRPC-SRC to the translocator SEC61C SRCPC and SRC dissociation (PAS_chr2-2_0427_co_translation_TC_sec_SEC61C_complex)
   2 H2O + 2 GTP + PAS_chr2-2_0427_translocate_2 → H+ + 2 Phosphate + 2 GDP + PAS_chr2-2_0427_translocate_3  (cytoplasm)

16744. Biding of PAS_chr2-2_0427-SRPC-SRC to the translocator SEC61C alternative SRCPC and SRC dissociation (PAS_chr2-2_0427_co_translation_TC_sec_SSH1C_complex)
   2 H2O + 2 GTP + PAS_chr2-2_0427_translocate_2 → H+ + 2 Phosphate + 2 GDP + PAS_chr2-2_0427_translocate_3  (cytoplasm)

16745. PAS_chr2-2_0453_Post_translation_PSTA_sec_RAC_complex
   PAS_chr2-2_0453_peptide → PAS_chr2-2_0453_translocate_1  (cytoplasm)

16746. PAS_chr2-2_0453_Post_translation_PSTA_sec_Ssa1_Ydj1_Snl1_complex
   H2O + ATP + PAS_chr2-2_0453_translocate_1 → H+ + Phosphate + ADP + PAS_chr2-2_0453_translocate_2  (cytoplasm)

16747. PAS_chr2-2_0453_Post_translation_PSTA_sec_SEC61SEC63C_complex
   PAS_chr2-2_0453_translocate_2 → PAS_chr2-2_0453_translocate_3  (cytoplasm)

16748. PAS_chr2-2_0475_Post_translation_PSTA_sec_RAC_complex
   PAS_chr2-2_0475_peptide → PAS_chr2-2_0475_translocate_1  (cytoplasm)

16749. PAS_chr2-2_0475_Post_translation_PSTA_sec_Ssa1_Ydj1_Snl1_complex
   H2O + ATP + PAS_chr2-2_0475_translocate_1 → H+ + Phosphate + ADP + PAS_chr2-2_0475_translocate_2  (cytoplasm)

16750. PAS_chr2-2_0475_Post_translation_PSTA_sec_SEC61SEC63C_complex
   PAS_chr2-2_0475_translocate_2 → PAS_chr2-2_0475_translocate_3  (cytoplasm)

16751. PAS_chr3_0122 folding into c (PAS_chr3_0122_folding_c)
   PAS_chr3_0122_peptide → PAS_chr3_0122_folding  (cytoplasm)

16752. PAS_chr3_0122 Misfolding (PAS_chr3_0122_misfold_c)
   PAS_chr3_0122_folding → PAS_chr3_0122_misfolding  (cytoplasm)

16753. PAS_chr3_0122 Misfolding (PAS_chr3_0122_degradation_misfolding_c)
   PAS_chr3_0122_misfolding → PAS_chr3_0122_subunit  (cytoplasm)

16754. r_PAS_chr3_0122_subunit_degradation
   210 H2O + 210 ATP + PAS_chr3_0122_subunit → 210 H+ + 210 Phosphate + 12 L-Glutamine + 10 L-Glutamate + 210 ADP + 3 L-Methionine + 7 L-Serine + 11 L-Alanine + 10 L-Aspartate + 8 Glycine + 8 L-Asparagine + 3 L-Arginine + 2 L-Tryptophan + 10 L-Phenylalanine + 8 L-Lysine + 5 L-Tyrosine + 9 L-Threonine + 3 L-Cysteine + 20 L-Leucine + 2 L-Histidine + 15 L-Valine + 4 L-Proline + 13 L-Isoleucine  (cytoplasm)

16755. PAS_chr3_0143 folding into c (PAS_chr3_0143_folding_c)
   PAS_chr3_0143_peptide → PAS_chr3_0143_folding  (cytoplasm)

16756. PAS_chr3_0143 Misfolding (PAS_chr3_0143_misfold_c)
   PAS_chr3_0143_folding → PAS_chr3_0143_misfolding  (cytoplasm)

16757. PAS_chr3_0143 Misfolding (PAS_chr3_0143_degradation_misfolding_c)
   PAS_chr3_0143_misfolding → PAS_chr3_0143_subunit  (cytoplasm)

16758. r_PAS_chr3_0143_subunit_degradation
   265 H2O + 265 ATP + PAS_chr3_0143_subunit → 265 H+ + 265 Phosphate + 12 L-Glutamine + 13 L-Glutamate + 265 ADP + 5 L-Methionine + 17 L-Serine + 12 L-Alanine + 14 L-Aspartate + 15 Glycine + 12 L-Asparagine + 11 L-Arginine + 2 L-Tryptophan + 10 L-Phenylalanine + 13 L-Lysine + 5 L-Tyrosine + 14 L-Threonine + 4 L-Cysteine + 17 L-Leucine + 2 L-Histidine + 13 L-Valine + 3 L-Proline + 11 L-Isoleucine  (cytoplasm)

16759. PAS_chr3_0197_Post_translation_PSTA_sec_RAC_complex
   PAS_chr3_0197_peptide → PAS_chr3_0197_translocate_1  (cytoplasm)

16760. PAS_chr3_0197_Post_translation_PSTA_sec_Ssa1_Ydj1_Snl1_complex
   H2O + ATP + PAS_chr3_0197_translocate_1 → H+ + Phosphate + ADP + PAS_chr3_0197_translocate_2  (cytoplasm)

16761. PAS_chr3_0197_Post_translation_PSTA_sec_SEC61SEC63C_complex
   PAS_chr3_0197_translocate_2 → PAS_chr3_0197_translocate_3  (cytoplasm)

16762. PAS_chr3_0197_ERNG_NG_OSTC_complex ER N-glycosylation (PAS_chr3_0197_ERNG_NG_sec_OSTC_complex)
   (Glc)3(GlcNAc)2(Man)9(PP-Dol)1 + PAS_chr3_0197 → Dolichyl phosphate + PAS_chr3_0197_G3M9  (endoplasmic reticulum)

16763. PAS_chr3_0197_ERNG_FLI_NG_Cwh41p_complex ER Glycan trimming I (PAS_chr3_0197_ERNG_FLI_NG_sec_Cwh41p_complex)
   H2O + PAS_chr3_0197_G3M9 → D-Glucose + PAS_chr3_0197_G2M9  (endoplasmic reticulum)

16764. PAS_chr3_0197_ERNG_FLII_NG_Rot2p_complex ER Glycan trimming II (PAS_chr3_0197_ERNG_FLII_NG_sec_Rot2p_complex)
   H2O + PAS_chr3_0197_G2M9 → D-Glucose + PAS_chr3_0197_G1M9  (endoplasmic reticulum)

16765. PAS_chr3_0197_ERNG_FLIII_NG_Rot2p_complex ER Glycan trimming III (PAS_chr3_0197_ERNG_FLIII_NG_sec_Rot2p_complex)
   H2O + PAS_chr3_0197_G1M9 → D-Glucose + PAS_chr3_0197_M9  (endoplasmic reticulum)

16766. PAS_chr3_0197_ERNG_FLIV_NG_Mns1p_complex ER demanosylation I (PAS_chr3_0197_ERNG_FLIV_NG_sec_Mns1p_complex)
   H2O + PAS_chr3_0197_M9 → D-Mannose + PAS_chr3_0197_M8  (endoplasmic reticulum)

16767. PAS_chr3_0197_M8_COPII_TransM_ERGL1B_sec_Sec12p_Sar1p_Sec23p_Sec24p_Bet1p_Bos1p_complex Pre budding complex forming for soluble proteins (PAS_chr3_0197_COPII_TransM_ERGL1B_sec_Sec12p_Sar1p_Sec23p_Sec24p_Bet1p_Bos1p_complex)
   H2O + GTP + PAS_chr3_0197_M8 → Phosphate + H+ + GDP + PAS_chr3_0197_M8_COP_coated  (endoplasmic reticulum)

16768. PAS_chr3_0197_M8_COPII_TransM_ERGL1B_sec_Sec12p_Sar1p_Shl23p_Lst1p_Bet1p_Bos1p_complex Pre budding complex forming for soluble proteins (PAS_chr3_0197_COPII_TransM_ERGL1B_sec_Sec12p_Sar1p_Shl23p_Lst1p_Bet1p_Bos1p_complex)
   H2O + GTP + PAS_chr3_0197_M8 → Phosphate + H+ + GDP + PAS_chr3_0197_M8_COP_coated  (endoplasmic reticulum)

16769. PAS chr3 0197 M9 ERAD misfold sec Kar2p complex (PAS_chr3_0197_misfold_ERAD_sec_Kar2p_complex)
   8 ATP + 8 H2O + PAS_chr3_0197_M9 → 8 ADP + 8 Phosphate + 8 H+ + PAS_chr3_0197_M9_misf  (endoplasmic reticulum)

16770. PAS chr3 0197 M9 ERAD2B (PAS_chr3_0197_ERAD2B)
   PAS_chr3_0197_M9_misf → PAS_chr3_0197_M9_misf_G1  (endoplasmic reticulum)

16771. PAS_chr3_0197_M9_ER demanosylation_s_ERAD3A_sec_Mns1p_complex (PAS_chr3_0197_ERAD3A_sec_Mns1p_complex)
   H2O + PAS_chr3_0197_M9_misf_G1 → D-Mannose + PAS_chr3_0197_M9_misf_G2  (endoplasmic reticulum)

16772. PAS_chr3_0197_M9_ERNG_FL_NG_Htm1p_Pdi1P complex ER demanosylation (PAS_chr3_0197_ERAD4A_sec_Mnl1p_Pdi1p_complex)
   H2O + PAS_chr3_0197_M9_misf_G2 → D-Mannose + PAS_chr3_0197_M9_misf_G3  (endoplasmic reticulum)

16773. PAS chr3 0197 M9 GPImisfoldII (PAS_chr3_0197_ERAD5B)
   PAS_chr3_0197_M9_misf_G3 → PAS_chr3_0197_M9_misf_G4  (endoplasmic reticulum)

16774. PAS chr3 0197 M9 sec Ubc6p Ubc7p Hrd1p Hrd3p Der1p complex (PAS_chr3_0197_ERADM_sec_Ubc6p_Ubc7p_Hrd1p_Hrd3p_Der1p_complex)
   PAS_chr3_0197_M9_misf_G4 → PAS_chr3_0197_M9_misf_G5  (endoplasmic reticulum)

16775. PAS chr3 0197 M9 ERADM2 sec Ubc6p Ubc7p Doa10p complex (PAS_chr3_0197_ERADM2_sec_Ubc6p_Ubc7p_Doa10p_complex)
   PAS_chr3_0197_M9_misf_G4 → PAS_chr3_0197_M9_misf_G5  (endoplasmic reticulum)

16776. PAS chr3 0197 M9 cycle accumulation (PAS_chr3_0197_cycle_accumulation)
   PAS_chr3_0197_M9_misf → PAS_chr3_0197_M9_misf2  (endoplasmic reticulum)

16777. PAS chr3 0197 M9 cycle accumulation sec acc kar2p complex (PAS_chr3_0197_cycle_accumulation_sec_acc_Kar2p_complex)
   80 ATP + 80 H2O + PAS_chr3_0197_M9_misf2 → 80 ADP + 80 Phosphate + 80 H+ + PAS_chr3_0197_M9_misfolding_acc  (endoplasmic reticulum)

16778. PAS_chr3_0280 folding into c (PAS_chr3_0280_folding_c)
   PAS_chr3_0280_peptide → PAS_chr3_0280_folding  (cytoplasm)

16779. PAS_chr3_0280 Misfolding (PAS_chr3_0280_misfold_c)
   PAS_chr3_0280_folding → PAS_chr3_0280_misfolding  (cytoplasm)

16780. PAS_chr3_0280 Misfolding (PAS_chr3_0280_degradation_misfolding_c)
   PAS_chr3_0280_misfolding → PAS_chr3_0280_subunit  (cytoplasm)

16781. r_PAS_chr3_0280_subunit_degradation
   434 H2O + 434 ATP + PAS_chr3_0280_subunit → 434 H+ + 434 Phosphate + 14 L-Glutamine + 20 L-Glutamate + 434 ADP + 4 L-Methionine + 31 L-Serine + 18 L-Alanine + 25 L-Aspartate + 16 Glycine + 27 L-Asparagine + 12 L-Arginine + 14 L-Phenylalanine + 23 L-Lysine + 18 L-Tyrosine + 16 L-Threonine + L-Cysteine + 44 L-Leucine + 6 L-Histidine + 13 L-Valine + 8 L-Proline + 25 L-Isoleucine  (cytoplasm)

16782. PAS_chr3_0338_Post_translation_PSTA_sec_RAC_complex
   PAS_chr3_0338_peptide → PAS_chr3_0338_translocate_1  (cytoplasm)

16783. PAS_chr3_0338_Post_translation_PSTA_sec_Ssa1_Ydj1_Snl1_complex
   H2O + ATP + PAS_chr3_0338_translocate_1 → H+ + Phosphate + ADP + PAS_chr3_0338_translocate_2  (cytoplasm)

16784. PAS_chr3_0338_Post_translation_PSTA_sec_SEC61SEC63C_complex
   PAS_chr3_0338_translocate_2 → PAS_chr3_0338_translocate_3  (cytoplasm)

16785. PAS_chr3_0343_Post_translation_PSTA_sec_RAC_complex
   PAS_chr3_0343_peptide → PAS_chr3_0343_translocate_1  (cytoplasm)

16786. PAS_chr3_0343_Post_translation_PSTA_sec_Ssa1_Ydj1_Snl1_complex
   H2O + ATP + PAS_chr3_0343_translocate_1 → H+ + Phosphate + ADP + PAS_chr3_0343_translocate_2  (cytoplasm)

16787. PAS_chr3_0343_Post_translation_PSTA_sec_SEC61SEC63C_complex
   PAS_chr3_0343_translocate_2 → PAS_chr3_0343_translocate_3  (cytoplasm)

16788. PAS_chr3_0370_Post_translation_PSTA_sec_RAC_complex
   PAS_chr3_0370_peptide → PAS_chr3_0370_translocate_1  (cytoplasm)

16789. PAS_chr3_0370_Post_translation_PSTA_sec_Ssa1_Ydj1_Snl1_complex
   H2O + ATP + PAS_chr3_0370_translocate_1 → H+ + Phosphate + ADP + PAS_chr3_0370_translocate_2  (cytoplasm)

16790. PAS_chr3_0370_Post_translation_PSTA_sec_SEC61SEC63C_complex
   PAS_chr3_0370_translocate_2 → PAS_chr3_0370_translocate_3  (cytoplasm)

16791. PAS_chr3_0370_ERNG_NG_OSTC_complex ER N-glycosylation (PAS_chr3_0370_ERNG_NG_sec_OSTC_complex)
   (Glc)3(GlcNAc)2(Man)9(PP-Dol)1 + PAS_chr3_0370 → Dolichyl phosphate + PAS_chr3_0370_G3M9  (endoplasmic reticulum)

16792. PAS_chr3_0370_ERNG_FLI_NG_Cwh41p_complex ER Glycan trimming I (PAS_chr3_0370_ERNG_FLI_NG_sec_Cwh41p_complex)
   H2O + PAS_chr3_0370_G3M9 → D-Glucose + PAS_chr3_0370_G2M9  (endoplasmic reticulum)

16793. PAS_chr3_0370_ERNG_FLII_NG_Rot2p_complex ER Glycan trimming II (PAS_chr3_0370_ERNG_FLII_NG_sec_Rot2p_complex)
   H2O + PAS_chr3_0370_G2M9 → D-Glucose + PAS_chr3_0370_G1M9  (endoplasmic reticulum)

16794. PAS_chr3_0370_ERNG_FLIII_NG_Rot2p_complex ER Glycan trimming III (PAS_chr3_0370_ERNG_FLIII_NG_sec_Rot2p_complex)
   H2O + PAS_chr3_0370_G1M9 → D-Glucose + PAS_chr3_0370_M9  (endoplasmic reticulum)

16795. PAS_chr3_0370_ERNG_FLIV_NG_Mns1p_complex ER demanosylation I (PAS_chr3_0370_ERNG_FLIV_NG_sec_Mns1p_complex)
   H2O + PAS_chr3_0370_M9 → D-Mannose + PAS_chr3_0370_M8  (endoplasmic reticulum)

16796. PAS_chr3_0370_M8_COPII_TransM_ERGL1B_sec_Sec12p_Sar1p_Sec23p_Sec24p_Bet1p_Bos1p_complex Pre budding complex forming for soluble proteins (PAS_chr3_0370_COPII_TransM_ERGL1B_sec_Sec12p_Sar1p_Sec23p_Sec24p_Bet1p_Bos1p_complex)
   H2O + GTP + PAS_chr3_0370_M8 → Phosphate + H+ + GDP + PAS_chr3_0370_M8_COP_coated  (endoplasmic reticulum)

16797. PAS_chr3_0370_M8_COPII_TransM_ERGL1B_sec_Sec12p_Sar1p_Shl23p_Lst1p_Bet1p_Bos1p_complex Pre budding complex forming for soluble proteins (PAS_chr3_0370_COPII_TransM_ERGL1B_sec_Sec12p_Sar1p_Shl23p_Lst1p_Bet1p_Bos1p_complex)
   H2O + GTP + PAS_chr3_0370_M8 → Phosphate + H+ + GDP + PAS_chr3_0370_M8_COP_coated  (endoplasmic reticulum)

16798. PAS chr3 0370 M9 ERAD misfold sec Kar2p complex (PAS_chr3_0370_misfold_ERAD_sec_Kar2p_complex)
   16 ATP + 16 H2O + PAS_chr3_0370_M9 → 16 ADP + 16 Phosphate + 16 H+ + PAS_chr3_0370_M9_misf  (endoplasmic reticulum)

16799. PAS chr3 0370 M9 ERAD2B (PAS_chr3_0370_ERAD2B)
   PAS_chr3_0370_M9_misf → PAS_chr3_0370_M9_misf_G1  (endoplasmic reticulum)

16800. PAS_chr3_0370_M9_ER demanosylation_s_ERAD3A_sec_Mns1p_complex (PAS_chr3_0370_ERAD3A_sec_Mns1p_complex)
   H2O + PAS_chr3_0370_M9_misf_G1 → D-Mannose + PAS_chr3_0370_M9_misf_G2  (endoplasmic reticulum)

16801. PAS_chr3_0370_M9_ERNG_FL_NG_Htm1p_Pdi1P complex ER demanosylation (PAS_chr3_0370_ERAD4A_sec_Mnl1p_Pdi1p_complex)
   H2O + PAS_chr3_0370_M9_misf_G2 → D-Mannose + PAS_chr3_0370_M9_misf_G3  (endoplasmic reticulum)

16802. PAS chr3 0370 M9 GPImisfoldII (PAS_chr3_0370_ERAD5B)
   PAS_chr3_0370_M9_misf_G3 → PAS_chr3_0370_M9_misf_G4  (endoplasmic reticulum)

16803. PAS_chr3_0370_M9_Survaliancecplx formation of misfoled protein_Yos9p_Hrd3p_Hrd1p_Usa1p_Der1p (PAS_chr3_0370_ERADL_sec_Ubc6p_Ubc7p_Yos9p_Hrd1p_Hrd3p_Der1p_Usa1p_complex)
   PAS_chr3_0370_M9_misf_G4 → PAS_chr3_0370_M9_misf_G5  (endoplasmic reticulum)

16804. PAS chr3 0370 M9 cycle accumulation (PAS_chr3_0370_cycle_accumulation)
   PAS_chr3_0370_M9_misf → PAS_chr3_0370_M9_misf2  (endoplasmic reticulum)

16805. PAS chr3 0370 M9 cycle accumulation sec acc kar2p complex (PAS_chr3_0370_cycle_accumulation_sec_acc_Kar2p_complex)
   160 ATP + 160 H2O + PAS_chr3_0370_M9_misf2 → 160 ADP + 160 Phosphate + 160 H+ + PAS_chr3_0370_M9_misfolding_acc  (endoplasmic reticulum)

16806. PAS_chr3_0475_Post_translation_PSTA_sec_RAC_complex
   PAS_chr3_0475_peptide → PAS_chr3_0475_translocate_1  (cytoplasm)

16807. PAS_chr3_0475_Post_translation_PSTA_sec_Ssa1_Ydj1_Snl1_complex
   H2O + ATP + PAS_chr3_0475_translocate_1 → H+ + Phosphate + ADP + PAS_chr3_0475_translocate_2  (cytoplasm)

16808. PAS_chr3_0475_Post_translation_PSTA_sec_SEC61SEC63C_complex
   PAS_chr3_0475_translocate_2 → PAS_chr3_0475_translocate_3  (cytoplasm)

16809. PAS_chr3_0475_ERNG_NG_OSTC_complex ER N-glycosylation (PAS_chr3_0475_ERNG_NG_sec_OSTC_complex)
   (Glc)3(GlcNAc)2(Man)9(PP-Dol)1 + PAS_chr3_0475 → Dolichyl phosphate + PAS_chr3_0475_G3M9  (endoplasmic reticulum)

16810. PAS_chr3_0475_ERNG_FLI_NG_Cwh41p_complex ER Glycan trimming I (PAS_chr3_0475_ERNG_FLI_NG_sec_Cwh41p_complex)
   H2O + PAS_chr3_0475_G3M9 → D-Glucose + PAS_chr3_0475_G2M9  (endoplasmic reticulum)

16811. PAS_chr3_0475_ERNG_FLII_NG_Rot2p_complex ER Glycan trimming II (PAS_chr3_0475_ERNG_FLII_NG_sec_Rot2p_complex)
   H2O + PAS_chr3_0475_G2M9 → D-Glucose + PAS_chr3_0475_G1M9  (endoplasmic reticulum)

16812. PAS_chr3_0475_ERNG_FLIII_NG_Rot2p_complex ER Glycan trimming III (PAS_chr3_0475_ERNG_FLIII_NG_sec_Rot2p_complex)
   H2O + PAS_chr3_0475_G1M9 → D-Glucose + PAS_chr3_0475_M9  (endoplasmic reticulum)

16813. PAS_chr3_0475_ERNG_FLIV_NG_Mns1p_complex ER demanosylation I (PAS_chr3_0475_ERNG_FLIV_NG_sec_Mns1p_complex)
   H2O + PAS_chr3_0475_M9 → D-Mannose + PAS_chr3_0475_M8  (endoplasmic reticulum)

16814. PAS_chr3_0475_M8_COPII_TransM_ERGL1B_sec_Sec12p_Sar1p_Sec23p_Sec24p_Bet1p_Bos1p_complex Pre budding complex forming for soluble proteins (PAS_chr3_0475_COPII_TransM_ERGL1B_sec_Sec12p_Sar1p_Sec23p_Sec24p_Bet1p_Bos1p_complex)
   H2O + GTP + PAS_chr3_0475_M8 → Phosphate + H+ + GDP + PAS_chr3_0475_M8_COP_coated  (endoplasmic reticulum)

16815. PAS_chr3_0475_M8_COPII_TransM_ERGL1B_sec_Sec12p_Sar1p_Shl23p_Lst1p_Bet1p_Bos1p_complex Pre budding complex forming for soluble proteins (PAS_chr3_0475_COPII_TransM_ERGL1B_sec_Sec12p_Sar1p_Shl23p_Lst1p_Bet1p_Bos1p_complex)
   H2O + GTP + PAS_chr3_0475_M8 → Phosphate + H+ + GDP + PAS_chr3_0475_M8_COP_coated  (endoplasmic reticulum)

16816. PAS chr3 0475 M9 ERAD misfold sec Kar2p complex (PAS_chr3_0475_misfold_ERAD_sec_Kar2p_complex)
   12 ATP + 12 H2O + PAS_chr3_0475_M9 → 12 ADP + 12 Phosphate + 12 H+ + PAS_chr3_0475_M9_misf  (endoplasmic reticulum)

16817. PAS chr3 0475 M9 ERAD2B (PAS_chr3_0475_ERAD2B)
   PAS_chr3_0475_M9_misf → PAS_chr3_0475_M9_misf_G1  (endoplasmic reticulum)

16818. PAS_chr3_0475_M9_ER demanosylation_s_ERAD3A_sec_Mns1p_complex (PAS_chr3_0475_ERAD3A_sec_Mns1p_complex)
   H2O + PAS_chr3_0475_M9_misf_G1 → D-Mannose + PAS_chr3_0475_M9_misf_G2  (endoplasmic reticulum)

16819. PAS_chr3_0475_M9_ERNG_FL_NG_Htm1p_Pdi1P complex ER demanosylation (PAS_chr3_0475_ERAD4A_sec_Mnl1p_Pdi1p_complex)
   H2O + PAS_chr3_0475_M9_misf_G2 → D-Mannose + PAS_chr3_0475_M9_misf_G3  (endoplasmic reticulum)

16820. PAS chr3 0475 M9 GPImisfoldII (PAS_chr3_0475_ERAD5B)
   PAS_chr3_0475_M9_misf_G3 → PAS_chr3_0475_M9_misf_G4  (endoplasmic reticulum)

16821. PAS chr3 0475 M9 sec Ubc6p Ubc7p Hrd1p Hrd3p Der1p complex (PAS_chr3_0475_ERADM_sec_Ubc6p_Ubc7p_Hrd1p_Hrd3p_Der1p_complex)
   PAS_chr3_0475_M9_misf_G4 → PAS_chr3_0475_M9_misf_G5  (endoplasmic reticulum)

16822. PAS chr3 0475 M9 ERADM2 sec Ubc6p Ubc7p Doa10p complex (PAS_chr3_0475_ERADM2_sec_Ubc6p_Ubc7p_Doa10p_complex)
   PAS_chr3_0475_M9_misf_G4 → PAS_chr3_0475_M9_misf_G5  (endoplasmic reticulum)

16823. PAS chr3 0475 M9 cycle accumulation (PAS_chr3_0475_cycle_accumulation)
   PAS_chr3_0475_M9_misf → PAS_chr3_0475_M9_misf2  (endoplasmic reticulum)

16824. PAS chr3 0475 M9 cycle accumulation sec acc kar2p complex (PAS_chr3_0475_cycle_accumulation_sec_acc_Kar2p_complex)
   120 ATP + 120 H2O + PAS_chr3_0475_M9_misf2 → 120 ADP + 120 Phosphate + 120 H+ + PAS_chr3_0475_M9_misfolding_acc  (endoplasmic reticulum)

16825. PAS_chr3_0483_Post_translation_PSTA_sec_RAC_complex
   PAS_chr3_0483_peptide → PAS_chr3_0483_translocate_1  (cytoplasm)

16826. PAS_chr3_0483_Post_translation_PSTA_sec_Ssa1_Ydj1_Snl1_complex
   H2O + ATP + PAS_chr3_0483_translocate_1 → H+ + Phosphate + ADP + PAS_chr3_0483_translocate_2  (cytoplasm)

16827. PAS_chr3_0483_Post_translation_PSTA_sec_SEC61SEC63C_complex
   PAS_chr3_0483_translocate_2 → PAS_chr3_0483_translocate_3  (cytoplasm)

16828. PAS_chr3_0483_ERNG_NG_OSTC_complex ER N-glycosylation (PAS_chr3_0483_ERNG_NG_sec_OSTC_complex)
   (Glc)3(GlcNAc)2(Man)9(PP-Dol)1 + PAS_chr3_0483 → Dolichyl phosphate + PAS_chr3_0483_G3M9  (endoplasmic reticulum)

16829. PAS_chr3_0483_ERNG_FLI_NG_Cwh41p_complex ER Glycan trimming I (PAS_chr3_0483_ERNG_FLI_NG_sec_Cwh41p_complex)
   H2O + PAS_chr3_0483_G3M9 → D-Glucose + PAS_chr3_0483_G2M9  (endoplasmic reticulum)

16830. PAS_chr3_0483_ERNG_FLII_NG_Rot2p_complex ER Glycan trimming II (PAS_chr3_0483_ERNG_FLII_NG_sec_Rot2p_complex)
   H2O + PAS_chr3_0483_G2M9 → D-Glucose + PAS_chr3_0483_G1M9  (endoplasmic reticulum)

16831. PAS_chr3_0483_ERNG_FLIII_NG_Rot2p_complex ER Glycan trimming III (PAS_chr3_0483_ERNG_FLIII_NG_sec_Rot2p_complex)
   H2O + PAS_chr3_0483_G1M9 → D-Glucose + PAS_chr3_0483_M9  (endoplasmic reticulum)

16832. PAS_chr3_0483_ERNG_FLIV_NG_Mns1p_complex ER demanosylation I (PAS_chr3_0483_ERNG_FLIV_NG_sec_Mns1p_complex)
   H2O + PAS_chr3_0483_M9 → D-Mannose + PAS_chr3_0483_M8  (endoplasmic reticulum)

16833. PAS_chr3_0483_M8_COPII_TransM_ERGL1B_sec_Sec12p_Sar1p_Sec23p_Sec24p_Bet1p_Bos1p_complex Pre budding complex forming for soluble proteins (PAS_chr3_0483_COPII_TransM_ERGL1B_sec_Sec12p_Sar1p_Sec23p_Sec24p_Bet1p_Bos1p_complex)
   H2O + GTP + PAS_chr3_0483_M8 → Phosphate + H+ + GDP + PAS_chr3_0483_M8_COP_coated  (endoplasmic reticulum)

16834. PAS_chr3_0483_M8_COPII_TransM_ERGL1B_sec_Sec12p_Sar1p_Shl23p_Lst1p_Bet1p_Bos1p_complex Pre budding complex forming for soluble proteins (PAS_chr3_0483_COPII_TransM_ERGL1B_sec_Sec12p_Sar1p_Shl23p_Lst1p_Bet1p_Bos1p_complex)
   H2O + GTP + PAS_chr3_0483_M8 → Phosphate + H+ + GDP + PAS_chr3_0483_M8_COP_coated  (endoplasmic reticulum)

16835. PAS chr3 0483 M9 ERAD misfold sec Kar2p complex (PAS_chr3_0483_misfold_ERAD_sec_Kar2p_complex)
   12 ATP + 12 H2O + PAS_chr3_0483_M9 → 12 ADP + 12 Phosphate + 12 H+ + PAS_chr3_0483_M9_misf  (endoplasmic reticulum)

16836. PAS chr3 0483 M9 ERAD2B (PAS_chr3_0483_ERAD2B)
   PAS_chr3_0483_M9_misf → PAS_chr3_0483_M9_misf_G1  (endoplasmic reticulum)

16837. PAS_chr3_0483_M9_ER demanosylation_s_ERAD3A_sec_Mns1p_complex (PAS_chr3_0483_ERAD3A_sec_Mns1p_complex)
   H2O + PAS_chr3_0483_M9_misf_G1 → D-Mannose + PAS_chr3_0483_M9_misf_G2  (endoplasmic reticulum)

16838. PAS_chr3_0483_M9_ERNG_FL_NG_Htm1p_Pdi1P complex ER demanosylation (PAS_chr3_0483_ERAD4A_sec_Mnl1p_Pdi1p_complex)
   H2O + PAS_chr3_0483_M9_misf_G2 → D-Mannose + PAS_chr3_0483_M9_misf_G3  (endoplasmic reticulum)

16839. PAS chr3 0483 M9 GPImisfoldII (PAS_chr3_0483_ERAD5B)
   PAS_chr3_0483_M9_misf_G3 → PAS_chr3_0483_M9_misf_G4  (endoplasmic reticulum)

16840. PAS chr3 0483 M9 sec Ubc6p Ubc7p Hrd1p Hrd3p Der1p complex (PAS_chr3_0483_ERADM_sec_Ubc6p_Ubc7p_Hrd1p_Hrd3p_Der1p_complex)
   PAS_chr3_0483_M9_misf_G4 → PAS_chr3_0483_M9_misf_G5  (endoplasmic reticulum)

16841. PAS chr3 0483 M9 ERADM2 sec Ubc6p Ubc7p Doa10p complex (PAS_chr3_0483_ERADM2_sec_Ubc6p_Ubc7p_Doa10p_complex)
   PAS_chr3_0483_M9_misf_G4 → PAS_chr3_0483_M9_misf_G5  (endoplasmic reticulum)

16842. PAS chr3 0483 M9 cycle accumulation (PAS_chr3_0483_cycle_accumulation)
   PAS_chr3_0483_M9_misf → PAS_chr3_0483_M9_misf2  (endoplasmic reticulum)

16843. PAS chr3 0483 M9 cycle accumulation sec acc kar2p complex (PAS_chr3_0483_cycle_accumulation_sec_acc_Kar2p_complex)
   120 ATP + 120 H2O + PAS_chr3_0483_M9_misf2 → 120 ADP + 120 Phosphate + 120 H+ + PAS_chr3_0483_M9_misfolding_acc  (endoplasmic reticulum)

16844. PAS_chr3_0509 folding into c (PAS_chr3_0509_folding_c)
   PAS_chr3_0509_peptide → PAS_chr3_0509_folding  (cytoplasm)

16845. PAS_chr3_0509 Misfolding (PAS_chr3_0509_misfold_c)
   PAS_chr3_0509_folding → PAS_chr3_0509_misfolding  (cytoplasm)

16846. PAS_chr3_0509 Misfolding (PAS_chr3_0509_degradation_misfolding_c)
   PAS_chr3_0509_misfolding → PAS_chr3_0509_subunit  (cytoplasm)

16847. r_PAS_chr3_0509_subunit_degradation
   196 H2O + 196 ATP + PAS_chr3_0509_subunit → 196 H+ + 196 Phosphate + 6 L-Glutamine + 6 L-Glutamate + 196 ADP + 3 L-Methionine + 14 L-Serine + 5 L-Alanine + 7 L-Aspartate + 11 Glycine + 11 L-Asparagine + 3 L-Arginine + 10 L-Phenylalanine + 22 L-Lysine + 13 L-Threonine + 9 L-Leucine + 4 L-Histidine + 9 L-Valine + 9 L-Proline + 10 L-Isoleucine  (cytoplasm)

16848. PAS_chr3_0515_Post_translation_PSTA_sec_RAC_complex
   PAS_chr3_0515_peptide → PAS_chr3_0515_translocate_1  (cytoplasm)

16849. PAS_chr3_0515_Post_translation_PSTA_sec_Ssa1_Ydj1_Snl1_complex
   H2O + ATP + PAS_chr3_0515_translocate_1 → H+ + Phosphate + ADP + PAS_chr3_0515_translocate_2  (cytoplasm)

16850. PAS_chr3_0515_Post_translation_PSTA_sec_SEC61SEC63C_complex
   PAS_chr3_0515_translocate_2 → PAS_chr3_0515_translocate_3  (cytoplasm)

16851. PAS_chr3_0515_ERNG_NG_OSTC_complex ER N-glycosylation (PAS_chr3_0515_ERNG_NG_sec_OSTC_complex)
   (Glc)3(GlcNAc)2(Man)9(PP-Dol)1 + PAS_chr3_0515 → Dolichyl phosphate + PAS_chr3_0515_G3M9  (endoplasmic reticulum)

16852. PAS_chr3_0515_ERNG_FLI_NG_Cwh41p_complex ER Glycan trimming I (PAS_chr3_0515_ERNG_FLI_NG_sec_Cwh41p_complex)
   H2O + PAS_chr3_0515_G3M9 → D-Glucose + PAS_chr3_0515_G2M9  (endoplasmic reticulum)

16853. PAS_chr3_0515_ERNG_FLII_NG_Rot2p_complex ER Glycan trimming II (PAS_chr3_0515_ERNG_FLII_NG_sec_Rot2p_complex)
   H2O + PAS_chr3_0515_G2M9 → D-Glucose + PAS_chr3_0515_G1M9  (endoplasmic reticulum)

16854. PAS_chr3_0515_ERNG_FLIII_NG_Rot2p_complex ER Glycan trimming III (PAS_chr3_0515_ERNG_FLIII_NG_sec_Rot2p_complex)
   H2O + PAS_chr3_0515_G1M9 → D-Glucose + PAS_chr3_0515_M9  (endoplasmic reticulum)

16855. PAS_chr3_0515_ERNG_FLIV_NG_Mns1p_complex ER demanosylation I (PAS_chr3_0515_ERNG_FLIV_NG_sec_Mns1p_complex)
   H2O + PAS_chr3_0515_M9 → D-Mannose + PAS_chr3_0515_M8  (endoplasmic reticulum)

16856. PAS_chr3_0515_M8_COPII_TransM_ERGL1B_sec_Sec12p_Sar1p_Sec23p_Sec24p_Bet1p_Bos1p_complex Pre budding complex forming for soluble proteins (PAS_chr3_0515_COPII_TransM_ERGL1B_sec_Sec12p_Sar1p_Sec23p_Sec24p_Bet1p_Bos1p_complex)
   H2O + GTP + PAS_chr3_0515_M8 → Phosphate + H+ + GDP + PAS_chr3_0515_M8_COP_coated  (endoplasmic reticulum)

16857. PAS_chr3_0515_M8_COPII_TransM_ERGL1B_sec_Sec12p_Sar1p_Shl23p_Lst1p_Bet1p_Bos1p_complex Pre budding complex forming for soluble proteins (PAS_chr3_0515_COPII_TransM_ERGL1B_sec_Sec12p_Sar1p_Shl23p_Lst1p_Bet1p_Bos1p_complex)
   H2O + GTP + PAS_chr3_0515_M8 → Phosphate + H+ + GDP + PAS_chr3_0515_M8_COP_coated  (endoplasmic reticulum)

16858. PAS chr3 0515 M9 ERAD misfold sec Kar2p complex (PAS_chr3_0515_misfold_ERAD_sec_Kar2p_complex)
   12 ATP + 12 H2O + PAS_chr3_0515_M9 → 12 ADP + 12 Phosphate + 12 H+ + PAS_chr3_0515_M9_misf  (endoplasmic reticulum)

16859. PAS chr3 0515 M9 ERAD2B (PAS_chr3_0515_ERAD2B)
   PAS_chr3_0515_M9_misf → PAS_chr3_0515_M9_misf_G1  (endoplasmic reticulum)

16860. PAS_chr3_0515_M9_ER demanosylation_s_ERAD3A_sec_Mns1p_complex (PAS_chr3_0515_ERAD3A_sec_Mns1p_complex)
   H2O + PAS_chr3_0515_M9_misf_G1 → D-Mannose + PAS_chr3_0515_M9_misf_G2  (endoplasmic reticulum)

16861. PAS_chr3_0515_M9_ERNG_FL_NG_Htm1p_Pdi1P complex ER demanosylation (PAS_chr3_0515_ERAD4A_sec_Mnl1p_Pdi1p_complex)
   H2O + PAS_chr3_0515_M9_misf_G2 → D-Mannose + PAS_chr3_0515_M9_misf_G3  (endoplasmic reticulum)

16862. PAS chr3 0515 M9 GPImisfoldII (PAS_chr3_0515_ERAD5B)
   PAS_chr3_0515_M9_misf_G3 → PAS_chr3_0515_M9_misf_G4  (endoplasmic reticulum)

16863. PAS chr3 0515 M9 sec Ubc6p Ubc7p Hrd1p Hrd3p Der1p complex (PAS_chr3_0515_ERADM_sec_Ubc6p_Ubc7p_Hrd1p_Hrd3p_Der1p_complex)
   PAS_chr3_0515_M9_misf_G4 → PAS_chr3_0515_M9_misf_G5  (endoplasmic reticulum)

16864. PAS chr3 0515 M9 ERADM2 sec Ubc6p Ubc7p Doa10p complex (PAS_chr3_0515_ERADM2_sec_Ubc6p_Ubc7p_Doa10p_complex)
   PAS_chr3_0515_M9_misf_G4 → PAS_chr3_0515_M9_misf_G5  (endoplasmic reticulum)

16865. PAS chr3 0515 M9 cycle accumulation (PAS_chr3_0515_cycle_accumulation)
   PAS_chr3_0515_M9_misf → PAS_chr3_0515_M9_misf2  (endoplasmic reticulum)

16866. PAS chr3 0515 M9 cycle accumulation sec acc kar2p complex (PAS_chr3_0515_cycle_accumulation_sec_acc_Kar2p_complex)
   120 ATP + 120 H2O + PAS_chr3_0515_M9_misf2 → 120 ADP + 120 Phosphate + 120 H+ + PAS_chr3_0515_M9_misfolding_acc  (endoplasmic reticulum)

16867. PAS_chr3_0534 folding into c (PAS_chr3_0534_folding_c)
   PAS_chr3_0534_peptide → PAS_chr3_0534_folding  (cytoplasm)

16868. PAS_chr3_0534 Misfolding (PAS_chr3_0534_misfold_c)
   PAS_chr3_0534_folding → PAS_chr3_0534_misfolding  (cytoplasm)

16869. PAS_chr3_0534 Misfolding (PAS_chr3_0534_degradation_misfolding_c)
   PAS_chr3_0534_misfolding → PAS_chr3_0534_subunit  (cytoplasm)